filtered-Reactions.tbl (DriesClose/Validation-PaRMMoSaHN): 1,3-propanediol biosynthesis (engineered)
Organism: an organism or community that the file does not name
28 reactions and 6 genes.

1. ATP:D-glucose 6-phosphotransferase (rxn00216_c0), EC 2.7.1.1, 2.7.1.2
   D-Glucose + ATP → H+ + ADP + D-glucose-6-phosphate  (cytosol)
   Genes: MAHDIM_11645

2. D-glucose-6-phosphate aldose-ketose-isomerase (rxn00558_c0), EC 5.3.1.9
   D-glucose-6-phosphate ⇌ D-fructose-6-phosphate  (cytosol)
   Genes: MAHDIM_12300

3. ATP:D-fructose-6-phosphate 1-phosphotransferase (rxn00545_c0), EC 2.7.1.11
   ATP + D-fructose-6-phosphate → H+ + ADP + D-fructose-1,6-bisphosphate  (cytosol)
   Genes: MAHDIM_07590

4. D-fructose-1,6-bisphosphate D-glyceraldehyde-3-phosphate-lyase (glycerone-phosphate-forming) (rxn00786_c0), EC 4.1.2.13, 4.1.2.7
   D-fructose-1,6-bisphosphate ⇌ Glycerone-phosphate + Glyceraldehyde3-phosphate  (cytosol)
   Genes: MAHDIM_11065

5. sn-Glycerol-3-phosphate:NAD+ 2-oxidoreductase (rxn00611_c0), EC 1.1.1.8
   H+ + NADH + Glycerone-phosphate → NAD + Glycerol-3-phosphate  (cytosol)
   Genes: MAHDIM_07610

6. Sedoheptulose 1,7-bisphosphate D-glyceraldehyde-3-phosphate-lyase (rxn01334_c0), EC 4.1.2.13, 4.1.2.7
   Sedoheptulose 1,7-bisphosphate ⇌ Glycerone-phosphate + D-Erythrose4-phosphate  (cytosol)
   Genes: MAHDIM_11065

7. D-Fructose 1-phosphate D-glyceraldehyde-3-phosphate-lyase (rxn01870_c0), EC 4.1.2.13, 4.1.2.7
   D-fructose-1-phosphate ⇌ Glycerone-phosphate + D-Glyceraldehyde  (cytosol)
   Genes: MAHDIM_11065

8. beta-D-fructose-1,6-bisphosphate D-glyceraldehyde-3-phosphate-lyase (glycerone-phosphate-forming) (rxn15116_c0), EC 4.1.2.13, 4.1.2.7
   1,6-di-O-phosphonato-beta-D-fructofuranose ⇌ Glycerone-phosphate + Glyceraldehyde3-phosphate  (cytosol)
   Genes: MAHDIM_11065

9. CTP:D-fructose-6-phosphate 1-phosphotransferase (rxn00554_c0), EC 2.7.1.11
   CTP + D-fructose-6-phosphate → H+ + CDP + D-fructose-1,6-bisphosphate  (cytosol)
   Genes: MAHDIM_07590

10. UTP:D-fructose-6-phosphate 1-phosphotransferase (rxn00556_c0), EC 2.7.1.11
   UTP + D-fructose-6-phosphate → H+ + UDP + D-fructose-1,6-bisphosphate  (cytosol)
   Genes: MAHDIM_07590

11. ITP:D-fructose-6-phosphate 1-phosphotransferase (rxn00557_c0), EC 2.7.1.11
   ITP + D-fructose-6-phosphate → H+ + IDP + D-fructose-1,6-bisphosphate  (cytosol)
   Genes: MAHDIM_07590

12. beta-D-Glucose 6-phosphate ketol-isomerase (rxn02380_c0), EC 5.3.1.9
   beta-D-Glucose 6-phosphate ⇌ D-fructose-6-phosphate  (cytosol)
   Genes: MAHDIM_12300

13. alpha-D-Glucose 6-phosphate ketol-isomerase (rxn01977_c0), EC 5.3.1.9
   D-glucose-6-phosphate ⇌ beta-D-Glucose 6-phosphate  (cytosol)
   Genes: MAHDIM_12300

14. ATP:beta-D-glucose 6-phosphotransferase (rxn01169_c0), EC 2.7.1.1, 2.7.1.2
   beta-D-Glucose + ATP → H+ + ADP + beta-D-Glucose 6-phosphate  (cytosol)
   Genes: MAHDIM_11645

15. ATP:Sedoheptulose 7-phosphate 1-phosphotransferase (rxn01343_c0), EC 2.7.1.11
   ATP + Sedoheptulose7-phosphate → H+ + ADP + Sedoheptulose 1,7-bisphosphate  (cytosol)
   Genes: MAHDIM_07590

16. CTP:Sedoheptulose 7-phosphate 1-phosphotransferase (rxn01346_c0), EC 2.7.1.11
   CTP + Sedoheptulose7-phosphate → H+ + CDP + Sedoheptulose 1,7-bisphosphate  (cytosol)
   Genes: MAHDIM_07590

17. UTP:Sedoheptulose 7-phosphate 1-phosphotransferase (rxn01347_c0), EC 2.7.1.11
   UTP + Sedoheptulose7-phosphate → H+ + UDP + Sedoheptulose 1,7-bisphosphate  (cytosol)
   Genes: MAHDIM_07590

18. ITP:Sedoheptulose 7-phosphate 1-phosphotransferase (rxn01348_c0), EC 2.7.1.11
   ITP + Sedoheptulose7-phosphate → H+ + IDP + Sedoheptulose 1,7-bisphosphate  (cytosol)
   Genes: MAHDIM_07590

19. ATP:D-tagatose-6-phosphate 1-phosphotransferase (rxn02314_c0), EC 2.7.1.11
   ATP + D-Tagatose 6-phosphate → H+ + ADP + D-Tagatose 1,6-biphosphate  (cytosol)
   Genes: MAHDIM_05885 or MAHDIM_07590

20. CTP:D-Tagatose 6-phosphate 1-phosphotransferase (rxn02315_c0), EC 2.7.1.11
   CTP + D-Tagatose 6-phosphate → H+ + CDP + D-Tagatose 1,6-biphosphate  (cytosol)
   Genes: MAHDIM_07590

21. UTP:D-Tagatose 6-phosphate 1-phosphotransferase (rxn02316_c0), EC 2.7.1.11
   UTP + D-Tagatose 6-phosphate → H+ + UDP + D-Tagatose 1,6-biphosphate  (cytosol)
   Genes: MAHDIM_07590

22. ITP:D-Tagatose 6-phosphate 1-phosphotransferase (rxn02317_c0), EC 2.7.1.11
   ITP + D-Tagatose 6-phosphate → H+ + IDP + D-Tagatose 1,6-biphosphate  (cytosol)
   Genes: MAHDIM_07590

23. ATP:alpha-D-glucose 6-phosphotransferase (rxn15249_c0), EC 2.7.1.1, 2.7.1.2
   ATP + ALPHA-D-GLUCOSE → H+ + ADP + 6-O-phosphonato-alpha-D-glucopyranose  (cytosol)
   Genes: MAHDIM_11645

24. alpha-D-Glucose 6-phosphate ketol-isomerase (rxn15364_c0), EC 5.3.1.9
   6-O-phosphonato-alpha-D-glucopyranose ⇌ 6-O-phosphonato-beta-D-fructofuranose  (cytosol)
   Genes: MAHDIM_12300

25. CTP:D-fructose-6-phosphate 1-phosphotransferase (rxn15063_c0), EC 2.7.1.11
   CTP + 6-O-phosphonato-beta-D-fructofuranose → H+ + CDP + 1,6-di-O-phosphonato-beta-D-fructofuranose  (cytosol)
   Genes: MAHDIM_07590

26. UTP:D-fructose-6-phosphate 1-phosphotransferase (rxn15065_c0), EC 2.7.1.11
   UTP + 6-O-phosphonato-beta-D-fructofuranose → H+ + UDP + 1,6-di-O-phosphonato-beta-D-fructofuranose  (cytosol)
   Genes: MAHDIM_07590

27. ITP:D-fructose-6-phosphate 1-phosphotransferase (rxn15066_c0), EC 2.7.1.11
   ITP + 6-O-phosphonato-beta-D-fructofuranose → H+ + IDP + 1,6-di-O-phosphonato-beta-D-fructofuranose  (cytosol)
   Genes: MAHDIM_07590

28. ATP:D-fructose-6-phosphate 1-phosphotransferase (rxn15493_c0), EC 2.7.1.11
   ATP + 6-O-phosphonato-beta-D-fructofuranose → H+ + ADP + 1,6-di-O-phosphonato-beta-D-fructofuranose  (cytosol)
   Genes: MAHDIM_07590